One subsystem of 43142 (SBRG/Pseudomonas_putida_GEMs), a genome-scale metabolic model of an organism or community that the file does not name: 5 reactions and 5 genes.
The model file names no subsystems; reactions are grouped by the subsystem or pathway that their identifiers have in BiGG, VMH, KEGG or MetaCyc, so a group may be only a fragment of its pathway.

- ATP + H+ + Selenate → Adenylylselenate + Diphosphate in the cytosol. selenate adenylyltransferase (EC 2.7.7.4), encoded by PP_1303 and PP_1304. MetaNetX MNXR104310.
- Adenylylselenate + ATP → 3'-Phosphoadenylylselenate + ADP + H+ in the cytosol. adenylyl selenate kinase (EC 2.7.1.25), encoded by PP_1303 and PP_1304. MetaNetX MNXR95491.
- ATP + H2O + Selenomethionine → Phosphate + Diphosphate + Se-Adenosylselenomethionine in the cytosol. selenomethionine adenosyltransferase (EC 2.5.1.6), encoded by PP_4967.
- ATP + H2O + Selenide → AMP + Phosphate + Selenophosphate in the cytosol. Selenophosphate synthase (EC 2.7.9.3), encoded by selD [PP_0823].
- ATP + H2O + Selenide → AMP + 2 H+ + Phosphate + Selenophosphate in the mitochondrion. Selenide, water dikinase (EC 2.7.9.3), encoded by 12633_00881. Rhea http://identifiers.org/rhea/18737, http://identifiers.org/rhea/18738.

Genes: PP_1303, PP_1304, PP_4967, selD, 12633_00881

Subsystem: Selenoamino acid metabolism